# Cardiolipin Biosynthesis CL(i-14:0/a-17:0/i-13:0/i-18:0)[rac] (SMP0368745)

Organism: Homo sapiens
Category: Metabolite Pathway / Metabolic

## Reactions among these elements
1. Dihydroxyacetone phosphate + NADH => Glycerol 3-phosphate + NAD; catalysed by Glycerol-3-phosphate dehydrogenase [NAD(+)], cytoplasmic (GPD1)
2. Isotetradecanoyl-CoA + Glycerol 3-phosphate => Coenzyme A + LysoPA(i-14:0/0:0); catalysed by Glycerol-3-phosphate acyltransferase (GPAM)
3. LysoPA(i-14:0/0:0) + Anteisoheptadecanoyl-CoA => PA(i-14:0/a-17:0) + Coenzyme A; catalysed by 1-Acyl-sn-glycerol-3-phosphate acyltransferase epsilon (AGPAT5)
4. Cytidine triphosphate + PA(i-14:0/a-17:0) => Pyrophosphate + CDP-DG(i-14:0/a-17:0); catalysed by Phosphatidate cytidylyltransferase 2 (CDS2)
5. CDP-DG(i-14:0/a-17:0) + Glycerol 3-phosphate => PGP(i-14:0/a-17:0) + Cytidine monophosphate; catalysed by CDP-diacylglycerol--glycerol-3-phosphate 3-phosphatidyltransferase, mitochondrial (PGS1)

## Proteins
Glycerol-3-phosphate dehydrogenase [NAD(+)], cytoplasmic (GPD1, P21695); 1-Acyl-sn-glycerol-3-phosphate acyltransferase epsilon (AGPAT5, Q9NUQ2); Phosphatidate cytidylyltransferase 2 (CDS2, O95674); CDP-diacylglycerol--glycerol-3-phosphate 3-phosphatidyltransferase, mitochondrial (PGS1, Q32NB8); Phosphatidylglycerophosphatase and protein-tyrosine phosphatase 1 (PTPMT1, Q8WUK0); Cardiolipin synthase (CRLS1, Q9UJA2); Glycerol-3-phosphate acyltransferase

## Genes in the diagram
GPAM

## Metabolites
Anteisoheptadecanoyl-CoA; CDP-DG(i-13:0/i-18:0); CDP-DG(i-14:0/a-17:0); Coenzyme A; Cytidine monophosphate; Cytidine triphosphate; Dihydroxyacetone phosphate; Glycerol 3-phosphate; Hydrogen Ion; Isotetradecanoyl-CoA; LysoPA(i-14:0/0:0); NAD; NADH; PA(i-14:0/a-17:0); PG(16:0/16:0); PGP(i-14:0/a-17:0); Phosphate; Pyrophosphate; Water

## Description
Cardiolipin (CL) is an important component of the inner mitochondrial membrane where it constitutes about 20% of the total lipid composition. It is essential for the optimal function of numerous enzymes that are involved in mitochondrial energy metabolism (Wikipedia). Cardiolipin biosynthesis occurs mainly in the mitochondria, but there also exists an alternative synthesis route for CDP-diacylglycerol that takes place in the endoplasmic reticulum. This second route may supplement this pathway. All membrane-localized enzymes are coloured dark green in the image. First, dihydroxyacetone phosphate (or glycerone phosphate) from glycolysis is used by the cytosolic enzyme glycerol-3-phosphate dehydrogenase [NAD(+)] to synthesize sn-glycerol 3-phosphate. Second, the mitochondrial outer membrane enzyme glycerol-3-phosphate acyltransferase esterifies an acyl-group to the sn-1 position of sn-glycerol 3-phosphate to form 1-acyl-sn-glycerol 3-phosphate (lysophosphatidic acid or LPA). Third, the enzyme 1-acyl-sn-glycerol-3-phosphate acyltransferase converts LPA into phosphatidic acid (PA or 1,2-diacyl-sn-glycerol 3-phosphate) by esterifying an acyl-group to the sn-2 position of the glycerol backbone. PA is then transferred to the inner mitochondrial membrane to continue cardiolipin synthesis. Fourth, magnesium-dependent phosphatidate cytidylyltransferase catalyzes the conversion of PA into CDP-diacylglycerol. Fifth, CDP-diacylglycerol--glycerol-3-phosphate 3-phosphatidyltransferase synthesizes phosphatidylglycerophosphate (PGP). Sixth, phosphatidylglycerophosphatase and protein-tyrosine phosphatase dephosphorylates PGP to form phosphatidylglycerol (PG). Last, cardiolipin synthase catalyzes the synthesis of cardiolipin by transferring a phosphatidyl group from a second CDP-diacylglycerol to PG. It requires a divalent metal cation cofactor.

## References
PMID 16678169, PMID 21173190, PMID 22409430, PMID 16460752, PMID 24549054, PMID 7772607, PMID 14702039, PMID 17974005